D-Amino acid metabolism - Serratia sp. HRI
KEGG pathway serh00470
Organism: Serratia sp. HRI (Prokaryotes > Bacteria > Enterobacteria > Serratia)
The steps and any description are KEGG's general ones. This genome's genes are matched to them by orthology.
Only part of this genome's gene assignments is listed here.
Class: Metabolism > Metabolism of other amino acids

## Hydroxyproline degradation, trans-4-hydroxy-L-proline => 2-oxoglutarate (module M00948, partly present)
1. Hydroxyproline <=> cis-4-Hydroxy-D-proline (R03296, EC 5.1.1.8). Catalysed by 4-hydroxyproline epimerase: GF111_03380.
2. cis-4-Hydroxy-D-proline => 1-Pyrroline-4-hydroxy-2-carboxylate. Reaction R11428.
3. 1-Pyrroline-4-hydroxy-2-carboxylate => 2,5-Dioxopentanoate. 1-Pyrroline-4-hydroxy-2-carboxylate + H2O <=> 2,5-Dioxopentanoate + Ammonia (R02280, EC 3.5.4.22). Catalysed by 1-pyrroline-4-hydroxy-2-carboxylate deaminase: GF111_03390.
4. 2,5-Dioxopentanoate => 2-Oxoglutarate. 2,5-Dioxopentanoate + NADP+ + H2O <=> 2-Oxoglutarate + NADPH + H+ (R00264, EC 1.2.1.26). Catalysed by 2,5-dioxopentanoate dehydrogenase: GF111_03395.

## Staphylopine biosynthesis, L-histidine => staphylopine (module M00949, partly present)
1. L-Histidine <=> D-Histidine. Reaction R12313.
2. D-Histidine => (2S)-2-Amino-4-{[(1R)-1-carboxy-2-(1H-imidazol-4-yl)ethyl]amino}butanoate. S-Adenosyl-L-methionine + D-Histidine <=> (2S)-2-Amino-4-{[(1R)-1-carboxy-2-(1H-imidazol-4-yl)ethyl]amino}butanoate + 5'-Methylthioadenosine (R12341, EC 2.5.1.152). Catalysed by histidine 2-aminobutanoyltransferase: GF111_01770.
3. (2S)-2-Amino-4-{[(1R)-1-carboxy-2-(1H-imidazol-4-yl)ethyl]amino}butanoate => Staphylopine. Staphylopine + NADP+ + H2O <=> (2S)-2-Amino-4-{[(1R)-1-carboxy-2-(1H-imidazol-4-yl)ethyl]amino}butanoate + Pyruvate + NADPH + H+ (R12237, EC 1.5.1.52). Catalysed by staphylopine/pseudopaline/yersinopine dehydrogenase: GF111_01775.

## Further reactions
L-Arginine <=> D-Arginine (R00567, EC 5.1.1.10). Catalysed by amino-acid racemase: GF111_20020.
L-Alanine <=> D-Alanine (R00401, EC 5.1.1.1). Catalysed by alanine racemase: alr (GF111_15240), dadX (GF111_24490).
D-Alanine => D-Alanyl-D-alanine. ATP + 2 D-Alanine <=> ADP + Orthophosphate + D-Alanyl-D-alanine (R01150, EC 6.3.2.4). Catalysed by D-alanine-D-alanine ligase: ddlA (GF111_05760), GF111_09255.
L-Glutamine <=> D-Glutamine (R00579, EC 5.1.1.10). Catalysed by amino-acid racemase: GF111_20020.
D-Glutamine => D-Glutamate. D-Glutamine + H2O <=> D-Glutamate + Ammonia (R01579, EC 3.5.1.2). Catalysed by glutaminase: glsB (GF111_16610).
D-Glutamate => UDP-N-acetylmuramoyl-L-alanyl-D-glutamate. ATP + UDP-N-acetylmuramoyl-L-alanine + D-Glutamate <=> ADP + Orthophosphate + UDP-N-acetylmuramoyl-L-alanyl-D-glutamate (R02783, EC 6.3.2.9). Catalysed by UDP-N-acetylmuramoylalanine--D-glutamate ligase: murD (GF111_09275).
N-Acetyl-D-glutamate <=> N-Acetyl-L-glutamate (R13097, EC 5.1.1.25). Catalysed by L-Ala-D/L-Glu epimerase / N-acetyl-D-glutamate racemase: ycjG (GF111_25230).
L-Glutamate <=> D-Glutamate (R00260, EC 5.1.1.3). Catalysed by glutamate racemase: murI (GF111_13670).
L-Serine <=> D-Serine (R00589, EC 5.1.1.10). Catalysed by amino-acid racemase: GF111_20020.
D-Serine <=> Pyruvate. D-Serine <=> Pyruvate + Ammonia (R00221, EC 4.3.1.18). Catalysed by D-serine dehydratase: GF111_26090.
L-Ornithine <=> D-Ornithine (R00672, EC 5.1.1.10). Catalysed by amino-acid racemase: GF111_20020.
D-Phenylalanine => Phenylpyruvate. D-Phenylalanine + H2O + Quinone <=> Phenylpyruvate + Ammonia + Hydroquinone (R01374, EC 1.4.5.1). Catalysed by D-amino-acid dehydrogenase: GF111_24485.
L-Cysteine <=> D-Cysteine (R00903, EC 5.1.1.10). Catalysed by amino-acid racemase: GF111_20020.
D-Cysteine => Pyruvate. D-Cysteine + H2O <=> Hydrogen sulfide + Ammonia + Pyruvate (R01874, EC 4.4.1.15). Catalysed by D-cysteine desulfhydrase: GF111_23550.
LL-2,6-Diaminoheptanedioate <=> meso-2,6-Diaminoheptanedioate (R02735, EC 5.1.1.7). Catalysed by diaminopimelate epimerase: dapF (GF111_12050).
meso-2,6-Diaminoheptanedioate => L-Lysine. meso-2,6-Diaminoheptanedioate <=> L-Lysine + CO2 (R00451, EC 4.1.1.20). Catalysed by diaminopimelate decarboxylase: GF111_03080, lysA (GF111_17725).
L-Lysine <=> D-Lysine (R00460, EC 5.1.1.10). Catalysed by amino-acid racemase: GF111_20020.
Pseudopaline + NADP+ + H2O <=> N-[(3S)-3-Amino-3-carboxypropyl]-L-histidine + 2-Oxoglutarate + NADPH + H+ (R13703). Catalysed by staphylopine/pseudopaline/yersinopine dehydrogenase: GF111_01775.
